One subsystem of AGORA2 Enterococcus faecium U0317, a genome-scale metabolic model of Enterococcus faecium U0317, version 2.01: 12 reactions and 24 genes.

- Amide + H2O ⇌ R total + Ammonium in the cytosol. Amide hydrolase, encoded by EFMU0317_RS14725 or (EFMU0317_RS09860 or EFMU0317_RS04690 or WP_002302609.1 or WP_002303099.1).
- L-arginine + Glyceraldehyde 3-phosphate ⇌ H+ + L-N2-(2-Carboxyethyl)arginine + phosphate in the cytosol. D-Glyceraldehyde 3-phosphate phosphatase, encoded by EFMU0317_RS07550 or EFMU0317_RS10235 or E6A31_RS03120 or murA.
- CO2 + H2O ⇌ H+ + Bicarbonate in the cytosol. Carboxylic Acid Dissociation (EC 4.2.1.1), encoded by WP_002288887.1.
- tRNA-Containing-N7-Methylguanine + S-Adenosyl-L-homocysteine + H+ ⇌ tRNA-Guanine + S-Adenosyl-L-methionine in the cytosol. S-Adenosyl-L-Methionine:tRNA Guanine N7-Methyltransferase; (EC 2.1.1.33), encoded by WP_002302494.1.
- 2-Hydroxymethylnaphthalene + NAD+ ⇌ 2-Naphthaldehyde + H+ + NADH in the cytosol. alcohol:NAD+ oxidoreductase, encoded by EFMU0317_RS05505 or WP_002303106.1 or EFMU0317_RS16650 or E6A31_RS13330 or WP_002287572.1 or E6A31_RS02965 or E6A31_RS07065.
- 1-Hydroxymethylnaphthalene + NAD+ ⇌ 1-Naphthaldehyde + H+ + NADH in the cytosol. alcohol:NAD+ oxidoreductase, encoded by EFMU0317_RS05505 or WP_002303106.1 or EFMU0317_RS16650 or WP_002287572.1 or E6A31_RS13330 or E6A31_RS02965 or E6A31_RS07065.
- Primary alcohol + NAD+ ⇌ Aldehyde + H+ + NADH in the cytosol. primary_alcohol:NAD+ oxidoreductase, encoded by WP_002287572.1 or E6A31_RS13330 or EFMU0317_RS16650 or E6A31_RS07065 or E6A31_RS02965 or WP_002303106.1 or EFMU0317_RS05505.
- [Acetyl-CoA carboxylase] phosphate + H2O ⇌ [Acetyl-CoA carboxylase] + H+ + phosphate in the cytosol. [Acetyl-CoA carboxylase] phosphate phosphohydrolase, encoded by E6A31_RS00770.
- Hydrogen peroxide + methanol → formaldehyde + 2 H2O in the cytosol. Peroxidase (Multiple Substrates) (EC 1.11.1.21, 1.11.1.6, 1.11.1.7), encoded by EFMU0317_RS13170.
- Secondary alcohol + NAD+ ⇌ H+ + Ketone + NADH in the cytosol. Secondary_alcohol:NAD+ oxidoreductase, encoded by EFMU0317_RS16650 or WP_002287572.1 or E6A31_RS13330 or E6A31_RS02965 or E6A31_RS07065 or EFMU0317_RS05505 or WP_002303106.1.
- D-tagatofuranose 6-phosphate(2-) + CTP ⇌ D-tagatofuranose 1,6-bisphosphate(4-) + CDP + H+ in the cytosol. CTP:D-Tagatose 6-Phosphate 1-Phosphotransferase, encoded by EFMU0317_RS15315 or EFMU0317_RS05615 or EFMU0317_RS09725 or E6A31_RS02690.
- D-tagatofuranose 6-phosphate(2-) + ITP(3-) ⇌ D-tagatofuranose 1,6-bisphosphate(4-) + H+ + IDP(3-) in the cytosol. ITP:D-Tagatose 6-Phosphate 1-Phosphotransferase, encoded by EFMU0317_RS15315 or EFMU0317_RS09725 or E6A31_RS02690 or EFMU0317_RS05615.

Subsystem: Miscellaneous